Base excision repair - Enterococcus faecium Aus0004
KEGG pathway efc03410
Organism: Enterococcus faecium Aus0004 (Prokaryotes > Bacteria > Bacilli > Enterococcus)
Genes are placed on KEGG's reference pathway by orthology. The organism may not use every step.
Class: Genetic Information Processing > Replication and repair

Base excision repair (BER) is the predominant DNA damage repair pathway for the processing of small base lesions, derived from oxidation and alkylation damages. BER is normally defined as DNA repair initiated by lesion-specific DNA glycosylases and completed by either of the two sub-pathways: short-patch BER where only one nucleotide is replaced and long-patch BER where 2-13 nucleotides are replaced. Each sub-pathway of BER relies on the formation of protein complexes that assemble at the site of the DNA lesion and facilitate repair in a coordinated fashion. This process of complex formation appears to provide an increase in specificity and efficiency to the BER pathway, thereby facilitating the maintenance of genome integrity by preventing the accumulation of highly toxic repair intermediates.

Genes:
* nth (EFAU004_00999): endonuclease III [K10773; EC 3.2.2.-, 4.2.99.18]
* ung (EFAU004_00651): uracil-DNA glycosylase [K03648; EC 3.2.2.27]
* mutY (EFAU004_01341): A/G-specific adenine glycosylase [K03575; EC 3.2.2.31]
* EFAU004_02504: DNA-3-methyladenine glycosylase [K03652; EC 3.2.2.21]
* mutM (EFAU004_01549): Formamidopyrimidine-DNA glycosylase [K10563; EC 3.2.2.23, 4.2.99.18]
* EFAU004_01877: DNA-3-methyladenine glycosylase I [K01246; EC 3.2.2.20]
* EFAU004_00738: uracil-DNA glycosylase, family 4 [K21929; EC 3.2.2.27]
* EFAU004_00656: exodeoxyribonuclease III [K01142; EC 3.1.11.2]
* nfo (EFAU004_02015): endonuclease IV [K01151; EC 3.1.21.2]
* polA (EFAU004_01550): DNA polymerase I [K02335; EC 2.7.7.7]
* recJ (EFAU004_01014): single-stranded-DNA-specific exonuclease RecJ [K07462; EC 3.1.-.-]
* ligA (EFAU004_01655): DNA ligase, NAD-dependent [K01972; EC 6.5.1.2]
